One subsystem of Gut microbiome atlas model msp_1164, a genome-scale metabolic model of [Faecalibacterium] sp. CAG:1138 (metagenomic species pangenome msp_1164): 8 reactions.
The model file names no subsystems; reactions are grouped by the subsystem or pathway that their identifiers have in BiGG, VMH, KEGG or MetaCyc, so a group may be only a fragment of its pathway.

1. N2-Acetyl-L-ornithine:2-oxoglutarate aminotransferase, EC 2.6.1.11
   2-Oxoglutarate + N-Acetylornithine ⇌ L-Glutamate + 2-Acetamido-5-oxopentanoate  (cytosol)

2. N2-Acetyl-L-ornithine:L-glutamate N-acetyltransferase, EC 2.3.1.35
   L-Glutamate + N-Acetylornithine ⇌ Ornithine + N-Acetyl-L-glutamate  (cytosol)

3. L-Ornithine carboxy-lyase, EC 4.1.1.17
   Ornithine + H+ → CO2 + Putrescine  (cytosol)

4. Acetyl-CoA:alkane-alpha,omega-diamine N-acetyltransferase, EC 2.3.1.57
   Acetyl-CoA + Putrescine → CoA + H+ + N-Acetylputrescine  (cytosol)

5. Carbamoyl-phosphate:L-ornithine carbamoyltransferase, EC 2.1.3.3
   Ornithine + Carbamoylphosphate → Phosphate + 2 H+ + Citrulline  (cytosol)

6. L-Arginine,NADPH:oxygen oxidoreductase (nitric-oxide-forming), EC 1.14.13.39
   3 NADPH + 4 O2 + 2 L-Arginine + 3 H+ ⇌ 4 H2O + 3 NADP + 2 Citrulline + 2 NO  (cytosol)

7. ATP:N-acetyl-L-glutamate 5-phosphotransferase, EC 2.7.2.8
   ATP + H+ + N-Acetyl-L-glutamate ⇌ ADP + n-acetylglutamyl-phosphate  (cytosol)

8. N-Acetyl-L-glutamate-5-semialdehyde:NADP+ 5-oxidoreductase, EC 1.2.1.38
   NADP + Phosphate + 2-Acetamido-5-oxopentanoate ⇌ NADPH + n-acetylglutamyl-phosphate  (cytosol)

Subsystem: Arginine and proline metabolism